Lactobacillus casei A2-362 (Tjmoutinho/Lactobacillus): Anthocyanin biosynthesis
Organism: Lacticaseibacillus casei
6 reactions and 1 gene.
The model file names no subsystems; reactions are grouped by the subsystem or pathway that their identifiers have in BiGG, VMH, KEGG or MetaCyc, so a group may be only a fragment of its pathway.

1. hydroxycinnamoyl-CoA:anthocyanidin 3,5-diglucoside 5-O-glucoside-6'''-O-hydroxycinnamoyltransferase, EC 2.3.1.153
   4-Coumaroyl-CoA + Pelargonin <-> CoA + Pelargonidin 3-O-beta-D-glucoside 5-O-(6-coumaroyl-beta-D-glucoside)  (cytosol)
   Genes: 1051653_._3_._peg_._2755

2. hydroxycinnamoyl-CoA:anthocyanidin 3,5-diglucoside 5-O-glucoside-6'''-O-hydroxycinnamoyltransferase, EC 2.3.1.153
   Caffeoyl-CoA + Cyanin <-> CoA + Cyanidin 3-glucoside 5-caffeoylglucoside  (cytosol)
   Genes: 1051653_._3_._peg_._2755

3. hydroxycinnamoyl-CoA:anthocyanidin 3,5-diglucoside 5-O-glucoside-6'''-O-hydroxycinnamoyltransferase, EC 2.3.1.153
   Caffeoyl-CoA + Delphin <-> CoA + Delphinidin 3-glucoside 5-caffoyl-glucoside  (cytosol)
   Genes: 1051653_._3_._peg_._2755

4. hydroxycinnamoyl-CoA:anthocyanidin 3,5-diglucoside 5-O-glucoside-6'''-O-hydroxycinnamoyltransferase, EC 2.3.1.153
   4-Coumaroyl-CoA + Delphin <-> CoA + Delphinidin 3-O-beta-D-glucoside 5-O-(6-coumaroyl-beta-D-glucoside)  (cytosol)
   Genes: 1051653_._3_._peg_._2755

5. hydroxycinnamoyl-CoA:anthocyanidin 3,5-diglucoside 5-O-glucoside-6'''-O-hydroxycinnamoyltransferase, EC 2.3.1.153
   Caffeoyl-CoA + Pelargonin <-> CoA + Pelargonidin 3-glucoside 5-caffeoylglucoside  (cytosol)
   Genes: 1051653_._3_._peg_._2755

6. hydroxycinnamoyl-CoA:anthocyanidin 3,5-diglucoside 5-O-glucoside-6'''-O-hydroxycinnamoyltransferase, EC 2.3.1.153
   4-Coumaroyl-CoA + Cyanin <-> CoA + Cyanidin 3-O-beta-D-glucoside 5-O-(6-coumaroyl-beta-D-glucoside)  (cytosol)
   Genes: 1051653_._3_._peg_._2755